AGORA2 Enterococcus faecalis E1: Fatty acid oxidation
Organism: Enterococcus faecalis E1
3 reactions and 5 genes.

1. Acetyl Coenzyme A Carboxylase, EC 6.4.1.2
   Acetyl-CoA + ATP + Bicarbonate → ADP + proton + Malonyl-CoA + hydrogenphosphate  (cytosol)
   Genes: UO5_RS03805

2. Malonyl Coenzyme A-Acp Transacylase, EC 2.3.1.85
   acyl carrier protein + Malonyl-CoA ⇌ Coenzyme A + Malonyl-[acyl-carrier protein]  (cytosol)
   Genes: UO5_RS16365

3. Acetyl Coenzyme A Acp Transacylase, EC 2.3.1.38
   acyl carrier protein + Acetyl-CoA ⇌ Acetyl-ACP + Coenzyme A  (cytosol)
   Genes: UO5_RS16380 and (UO5_RS05745 or UO5_RS16355)